Fatty acid oxidation in Staphylococcus aureus M0673
Subsystem of AGORA2 Staphylococcus aureus M0673, a genome-scale metabolic model of Staphylococcus aureus M0673, version 2.01. It holds 9 reactions and 8 genes.

reaction | equation | compartment | EC | gene rule | PMID
ACACT2r: acetyl-CoA C-acyltransferase (butanoyl-CoA) (r) | Acetyl-CoA + Butanoyl-CoA ⇌ 3-Oxohexanoyl-CoA + CoA | cytosol | 2.3.1.16 | (B460_RS05560 or B460_RS04965 or B460_RS06595) or (B460_RS05560 or B460_RS06595) | -
ACACT3r: acetyl-CoA C-acyltransferase (hexanoyl-CoA) (r) | Acetyl-CoA + Hexanoyl-CoA (n-C6:0CoA) ⇌ 3-Oxooctanoyl-CoA + CoA | cytosol | 2.3.1.16 | B460_RS05560 or B460_RS04965 or B460_RS06595 | -
ACACT4r: acetyl-CoA C-acyltransferase (octanoyl-CoA) (r) | Acetyl-CoA + Octanoyl-CoA (n-C8:0CoA) ⇌ 3-Oxodecanoyl-CoA + CoA | cytosol | 2.3.1.16 | B460_RS06595 or B460_RS05560 or B460_RS04965 | -
ACACT5r: acetyl-CoA C-acyltransferase (decanoyl-CoA) (r) | Acetyl-CoA + Decanoyl-CoA (n-C10:0CoA) ⇌ 3-Oxododecanoyl-CoA + CoA | cytosol | 2.3.1.16 | B460_RS05560 or B460_RS04965 or B460_RS06595 | -
ACACT6r: acetyl-CoA C-acyltransferase (dodecanoyl-CoA) (r) | Acetyl-CoA + Dodecanoyl-CoA (n-C12:0CoA) ⇌ 3-Oxotetradecanoyl-CoA + CoA | cytosol | 2.3.1.16 | B460_RS06595 or B460_RS05560 or B460_RS04965 | -
ACACT7r: acetyl-CoA C-acyltransferase (tetradecanoyl-CoA) (r) | Acetyl-CoA + Tetradecanoyl-CoA (n-C14:0CoA) ⇌ 3-oxopalmitoyl-CoA(4-) + CoA | cytosol | 2.3.1.16 | B460_RS04965 or B460_RS05560 or B460_RS06595 | -
ACCOAC: Acetyl Coenzyme A Carboxylase | Acetyl-CoA + ATP + Bicarbonate → ADP + H+ + Malonyl-CoA + phosphate | cytosol | 6.4.1.2 | B460_RS11515 or B460_RS11520 | -
MCOATA: Malonyl Coenzyme A-Acp Transacylase | acyl carrier protein + Malonyl-CoA ⇌ CoA + Malonyl-[acyl-carrier protein] | cytosol | 2.3.1.85 | B460_RS09670 | -
ACOATA: Acetyl Coenzyme A Acp Transacylase | acyl carrier protein + Acetyl-CoA ⇌ Acetyl-ACP + CoA | cytosol | 2.3.1.38 | B460_RS08380 and B460_RS08375 | -

Genes: B460_RS05560, B460_RS04965, B460_RS06595, B460_RS11515, B460_RS11520, B460_RS08380, B460_RS08375, B460_RS09670